A KEGG organism pathway
Organism: Mycoplasmoides gallisepticum NC08_2008.031-4-3P (Prokaryotes > Bacteria > Mycoplasmatota > Mycoplasmoides)
Genes are placed on KEGG's reference pathway by orthology. The organism may not use every step.

[Reactions]
- L-Selenocysteine => L-Alanine + Hydrogen selenide. L-Selenocysteine + Reduced acceptor <=> Hydrogen selenide + L-Alanine + Acceptor (R03599, EC 4.4.1.16). Catalysed by cysteine desulfurase / selenocysteine lyase: csdB (HFMG08NCA_2105).
- L-Selenomethionine => Selenomethionyl-tRNA(Met). ATP + L-Selenomethionine + tRNA(Met) <=> AMP + Diphosphate + Selenomethionyl-tRNA(Met) (R04773, EC 6.1.1.10). Catalysed by methionyl-tRNA synthetase: metG (HFMG08NCA_1185).
- Selenite => Hydrogen selenide. Hydrogen selenide + 3 NADP+ + 3 H2O <=> Selenite + 3 NADPH + 5 H+ (R03596, EC 1.8.1.9). Catalysed by thioredoxin reductase (NADPH): trxB_2 (HFMG08NCA_3427).
- Methylselenic acid => Methaneselenol. 2 NADPH + 2 H+ + Methylselenic acid <=> 2 NADP+ + 2 H2O + Methaneselenol (R09372, EC 1.8.1.9). Catalysed by thioredoxin reductase (NADPH): trxB_2.

The pathway described above: Selenocompound metabolism - Mycoplasmoides gallisepticum NC08_2008.031-4-3P
KEGG pathway mgan00450
Class: Metabolism > Metabolism of other amino acids
